Organism: Saccharomyces cerevisiae S288C
Source: YMDB

Reactions of these enzymes among the pathway's metabolites:
1. PA(10:0/14:1(9Z)) + Hydrogen Ion + Cytidine triphosphate => Pyrophosphate + CDP-DG(10:0/14:1(9Z)); enzyme: Phosphatidate cytidylyltransferase (CDS1), Phosphatidate cytidylyltransferase, mitochondrial (TAM41)
2. CDP-DG(10:0/14:1(9Z)) + Glycerol 3-phosphate => PGP(16:0/16:0) + Hydrogen Ion + Cytidine monophosphate; enzyme: CDP-diacylglycerol--glycerol-3-phosphate 3-phosphatidyltransferase (PGS1)
3. PGP(16:0/16:0) + water => phosphate + PG(16:0/16:0); enzyme: Phosphatidylglycerophosphatase GEP4, mitochondrial (GEP4)
4. PG(16:0/16:0) + CDP-DG(20:1(11Z)/26:1(9Z)) => Cytidine monophosphate + Hydrogen Ion + CL(10:0/14:1(9Z)/20:1(11Z)/26:1(9Z)); enzyme: Cardiolipin synthase (CRD1)
5. CL(10:0/14:1(9Z)/20:1(11Z)/26:1(9Z)) => 1-MLCL(0:0/16:0/16:0/16:0); enzyme: Cld1p (N1P9W4)
6. 2-MLCL(10:0/14:1(9Z)/20:1(11Z)/0:0) => CL(10:0/14:1(9Z)/20:1(11Z)/26:1(9Z)); enzyme: Taz1p (N1NWI7)

Proteins:
Probable 1-acyl-sn-glycerol-3-phosphate acyltransferase (SLC1, YDL052C, P33333); Glycerol-3-phosphate O-acyltransferase 1 (GPT1, YBL011W, P32784); Glycerol-3-phosphate O-acyltransferase 2 (GPT2, YKR067W, P36148); Lysophospholipid acyltransferase (ALE1, YOR175C, Q08548); CDP-diacylglycerol--glycerol-3-phosphate 3-phosphatidyltransferase (PGS1, YCL004W, P25578); Phosphatidate cytidylyltransferase (CDS1, YBR029C, P38221); Cardiolipin synthase (CRD1, YDL142C, Q07560); Lipase 5 (TGL5, YOR081C, Q12043); Lipase 4 (TGL4, YKR089C, P36165); Phosphatidylglycerophosphatase GEP4, mitochondrial (GEP4, YHR100C, P38812); Taz1p (N1NWI7); Cld1p (N1P9W4); Mitochondrial distribution and morphology protein 35 (MDM35, YKL053C-A, O60200); Mitochondrial distribution and morphology protein 10 (MDM10, YAL010C, P18409); Maintenance of mitochondrial morphology protein 1 (MMM1, YLL006W, P41800); Mitochondrial distribution and morphology protein 34 (MDM34, YGL219C, P53083); Phosphatidate cytidylyltransferase, mitochondrial (TAM41, YGR046W, P53230); Protein UPS1, mitochondrial (UPS1, YLR193C, Q05776); Lysophosphatidic acid:oleoyl-CoA acyltransferase 1 (LOA1, YPR139C, Q06508); Mitochondrial distribution and morphology protein 12 (MDM12, YOL009C, Q92328)

Metabolites:
Coenzyme A; Glycerol 3-phosphate; Pyrophosphate; LPA(16:0/0:0); Cytidine triphosphate; Palmityl-CoA; Dihydroxyacetone phosphate; Cytidine monophosphate; NADPH; NADP; hexadec-2-enoyl-CoA; palmitoyl-CoA; hydron; water; phosphate; PA(16:0/16:1(9Z)); CL(10:0/14:1(9Z)/20:1(11Z)/26:1(9Z)); 1-MLCL(0:0/16:0/16:0/16:0); 2-MLCL(10:0/14:1(9Z)/20:1(11Z)/0:0); CDP-DG(10:0/14:1(9Z)); CDP-DG(20:1(11Z)/26:1(9Z)); PA(10:0/14:1(9Z)); PGP(16:0/16:0); PG(16:0/16:0); Glycerone phosphate

Pathway: Cardiolipin Biosynthesis CL(10:0/14:1(9Z)/20:1(11Z)/26:1(9Z)) (PW004693)